Ubiquinone and other terpenoid-quinone biosynthesis in an organism or community that the file does not name
Subsystem of Mycoplasmoidaceae_MAG_04__testmultiplegenomes_RAST_fbamodel_SEED_model (TheMEMOLab/SalmonMicrobialGenomeAtlas_SMGA), a genome-scale metabolic model of an organism or community that the file does not name. It holds 10 reactions.
The model file names no subsystems; reactions are grouped by the subsystem or pathway that their identifiers have in BiGG, VMH, KEGG or MetaCyc, so a group may be only a fragment of its pathway.

reaction | equation | compartment | EC | gene rule | PMID
1R 6R 6 hydroxy 2 succinylcyclohexa 2 4 diene 1 carboxylate hydrolyase 2 succinylbenzoate forming | SHCHC -> H2O + Succinylbenzoate | cytosol_0 | 4.2.1.113 | unknown gene | -
O-Succinylbenzoate:CoA ligase (AMP-forming) | ATP + CoA + Succinylbenzoate -> PPi + Succinylbenzoyl-CoA + AMP + H+ | cytosol_0 | 6.2.1.26 | unknown gene | -
S adenosyl L methionine 3 all trans octaprenylbenzene 1 2 diol 2 O methyltransferase | S-Adenosyl-L-methionine + 2-Octaprenyl-6-hydroxyphenol -> S-Adenosyl-homocysteine + 2-Octaprenyl-6-methoxyphenol + H+ | cytosol_0 | 2.1.1.222 | unknown gene | -
rxn03396 | O2 + 2-Octaprenyl-6-methoxyphenol + NADPH -> 2-Octaprenyl-6-methoxy-1,4-benzoquinone + H2O + NADP + H+ | cytosol_0 | 1.14.13.- | unknown gene | -
rxn03397_c0 | S-Adenosyl-L-methionine + 2-Octaprenyl-6-methoxy-1,4-benzoquinone -> 2-Octaprenyl-3-methyl-6-methoxy-1,4-benzoquinone + H+ + S-Adenosyl-homocysteine | cytosol_0 | 2.1.1.201 | unknown gene | -
2 Octaprenyl 3 methyl 6 methoxy 1 4 benzoquinone NADPH2 oxygen oxidoreductase | 2-Octaprenyl-3-methyl-6-methoxy-1,4-benzoquinone + NADPH + H+ + O2 -> 2-Octaprenyl-3-methyl-5-hydroxy-6-methoxy-1,4-benzoquinone + H2O + NADP | cytosol_0 | 1.14.13.- | unknown gene | -
3-demethylubiquinone-9 3-o-methyltransferase | 2-Octaprenyl-3-methyl-5-hydroxy-6-methoxy-1,4-benzoquinone + S-Adenosyl-L-methionine -> H+ + Ubiquinone-8 + S-Adenosyl-homocysteine | cytosol_0 | 2.1.1.64 | unknown gene | -
all trans octaprenyl diphosphate 4 hydroxybenzoate 3 octaprenyltransferase | Farnesylfarnesylgeraniol + 4-Hydroxybenzoate -> H+ + 3-Octaprenyl-4-hydroxybenzoate + PPi | cytosol_0 | 2.5.1.-, 2.5.1.39 | unknown gene | -
3 octaprenyl 4 hydroxybenzoate carboxy lyase | 3-Octaprenyl-4-hydroxybenzoate + H+ -> CO2 + 2-Octaprenylphenol | cytosol_0 | 4.1.1.- | unknown gene | -
Chorismate hydroxymutase | Chorismate -> Isochorismate | cytosol_0 | 5.4.4.2, 5.4.99.6 | unknown gene | -